One subsystem of AGORA2 Staphylococcus aureus M1109, a genome-scale metabolic model of Staphylococcus aureus M1109, version 2.01: 11 reactions and 12 genes.

1. 3-deoxy-D-arabino-heptulosonate 7-phosphate synthetase, EC 4.1.2.15
   D-Erythrose 4-phosphate + H2O + Phosphoenolpyruvate => 2-Dehydro-3-deoxy-D-arabino-heptonate 7-phosphate + phosphate  (cytosol)
   Genes: unknown genes and WW5_RS07505

2. 3-dehydroquinate synthase, EC 4.2.3.4
   2-Dehydro-3-deoxy-D-arabino-heptonate 7-phosphate => 3-Dehydroquinate + phosphate  (cytosol)
   Genes: WW5_RS06190

3. 3-dehydroquinate dehydratase, irreversible, EC 4.2.1.10
   3-Dehydroquinate => 3-Dehydroshikimate + H2O  (cytosol)
   Genes: WW5_RS16460

4. shikimate dehydrogenase, EC 1.1.1.25
   3-Dehydroshikimate + H+ + NADPH <=> NADP+ + Shikimate  (cytosol)
   Genes: WW5_RS06830

5. shikimate kinase, EC 2.7.1.71
   ATP + Shikimate => ADP + H+ + Shikimate 5-phosphate  (cytosol)
   Genes: 1169265.3.2262_1.peg

6. 3-phosphoshikimate 1-carboxyvinyltransferase, EC 2.5.1.19
   Phosphoenolpyruvate + Shikimate 5-phosphate <=> 5-O-(1-Carboxyvinyl)-3-phosphoshikimate + phosphate  (cytosol)
   Genes: 1169265.3.2185_6.peg

7. chorismate synthase, EC 4.2.3.5
   5-O-(1-Carboxyvinyl)-3-phosphoshikimate => chorismate + phosphate  (cytosol)
   Genes: 1169265.3.2187.peg

8. chorismate mutase, EC 5.4.99.5
   chorismate => Prephenate  (cytosol)
   Genes: 1169265.3.2458_10.peg

9. L-arogenate:2-oxoglutarate aminotransferase, EC 2.6.1.57
   L-Arogenate + Oxaloacetate <=> L-aspartate + Prephenate  (cytosol)
   Genes: 1169265.3.1331_17.peg or 1169265.3.2660_21.peg or 1169265.3.610_20.peg

10. prephenate dehydratase, EC 4.2.1.51
   H+ + Prephenate => CO2 + H2O + keto-phenylpyruvate  (cytosol)
   Genes: 1169265.3.2639_13.peg

11. Phenylalanine Transaminase, EC 2.6.1.1, 2.6.1.42, 2.6.1.5, 2.6.1.57, 2.6.1.58, 2.6.1.9
   2-Oxoglutarate + L-phenylalanine <=> L-glutamate + keto-phenylpyruvate  (cytosol)
   Genes: 1169265.3.1331_17.peg or 1169265.3.2660_21.peg or 1169265.3.610_20.peg

Subsystem: Phenylalanine metabolism